One subsystem of 273121.8 (emmamglass/PATHGENN), a genome-scale metabolic model of Wolinella succinogenes DSM 1740: 4 reactions and 6 genes.
The model file names no subsystems; reactions are grouped by the subsystem or pathway that their identifiers have in BiGG, VMH, KEGG or MetaCyc, so a group may be only a fragment of its pathway.
Gene identifiers with a prefix, such as lagg:B0E33_10030, appear to be sequence matches in KEGG and can belong to other species.

1. Indole Acetamide Hydrolase, EC 3.5.1.4
   Indole-3-acetamide + H2O => Indoleacetate + NH3  (cytosol)
   Genes: lagg:B0E33_10030 or cad:Curi_c17470

2. 3-Indoleacetonitrile aminohydrolase, EC 3.5.5.1
   3-Indoleacetonitrile + 2 H2O <=> NH3 + Indoleacetate  (cytosol)
   Genes: lrs:PX52LOC_04805 or had:CDV25_01765

3. 2-Aminomuconate Aminohydrolase, EC 3.5.99.5
   o-Aminomuconate + H2O => NH3 + 4-Oxalocrotonate  (cytosol)
   Genes: coz:A3Q34_02640

4. Hydorogen-peroxide:hydrogen-peroxide oxidoreductase, EC 1.11.1.21, 1.11.1.6
   2 3-Hydroxyanthranilate + 4 O2 => 2 O2- + Cinnavalininate + 2 H2O2 + 2 H+  (cytosol)
   Genes: rsa:RSal33209_0845

Subsystem: Tryptophan metabolism